AGORA2 Staphylococcus aureus subsp aureus PB32: Fatty acid oxidation
Organism: Staphylococcus aureus subsp aureus PB32
9 reactions and 8 genes.

1. acetyl-CoA C-acyltransferase (butanoyl-CoA) (r), EC 2.3.1.16
   Acetyl-CoA + Butanoyl-CoA ⇌ 3-Oxohexanoyl-CoA + CoA  (cytosol)
   Genes: (D933_RS0100985 or D933_RS0111405 or D933_RS0107990) or (D933_RS0111405 or D933_RS0107990)

2. acetyl-CoA C-acyltransferase (hexanoyl-CoA) (r), EC 2.3.1.16
   Acetyl-CoA + Hexanoyl-CoA (n-C6:0CoA) ⇌ 3-Oxooctanoyl-CoA + CoA  (cytosol)
   Genes: D933_RS0107990 or D933_RS0111405 or D933_RS0100985

3. acetyl-CoA C-acyltransferase (octanoyl-CoA) (r), EC 2.3.1.16
   Acetyl-CoA + Octanoyl-CoA (n-C8:0CoA) ⇌ 3-Oxodecanoyl-CoA + CoA  (cytosol)
   Genes: D933_RS0107990 or D933_RS0111405 or D933_RS0100985

4. acetyl-CoA C-acyltransferase (decanoyl-CoA) (r), EC 2.3.1.16
   Acetyl-CoA + Decanoyl-CoA (n-C10:0CoA) ⇌ 3-Oxododecanoyl-CoA + CoA  (cytosol)
   Genes: D933_RS0100985 or D933_RS0111405 or D933_RS0107990

5. acetyl-CoA C-acyltransferase (dodecanoyl-CoA) (r), EC 2.3.1.16
   Acetyl-CoA + Dodecanoyl-CoA (n-C12:0CoA) ⇌ 3-Oxotetradecanoyl-CoA + CoA  (cytosol)
   Genes: D933_RS0107990 or D933_RS0111405 or D933_RS0100985

6. acetyl-CoA C-acyltransferase (tetradecanoyl-CoA) (r), EC 2.3.1.16
   Acetyl-CoA + Tetradecanoyl-CoA (n-C14:0CoA) ⇌ 3-oxopalmitoyl-CoA(4-) + CoA  (cytosol)
   Genes: D933_RS0100985 or D933_RS0111405 or D933_RS0107990

7. Acetyl Coenzyme A Carboxylase, EC 6.4.1.2
   Acetyl-CoA + ATP + Bicarbonate → ADP + H+ + Malonyl-CoA + phosphate  (cytosol)
   Genes: D933_RS0106005 or D933_RS0106000

8. Malonyl Coenzyme A-Acp Transacylase, EC 2.3.1.85
   acyl carrier protein + Malonyl-CoA ⇌ CoA + Malonyl-[acyl-carrier protein]  (cytosol)
   Genes: D933_RS0112830

9. Acetyl Coenzyme A Acp Transacylase, EC 2.3.1.38
   acyl carrier protein + Acetyl-CoA ⇌ Acetyl-ACP + CoA  (cytosol)
   Genes: D933_RS0104995 and D933_RS0105000

Genes: D933_RS0100985, D933_RS0111405, D933_RS0107990, D933_RS0106005, D933_RS0106000, D933_RS0104995, D933_RS0105000, D933_RS0112830